Peptide metabolism in Cutibacterium acnes HL092PA1
Subsystem of AGORA2 Cutibacterium acnes HL092PA1, a genome-scale metabolic model of Cutibacterium acnes HL092PA1, version 2.01. It holds 18 reactions and 5 genes.

reaction | equation | compartment | EC | gene rule | PMID
Hydrolysis of L-alanyl-L-aspartate | L-alanyl-L-aspartate + Water <-> L-alanine + L-aspartate | cytosol | 3.4.11.23 | (HMPREF9584_RS06185 or HMPREF9584_RS00605) or HMPREF9584_RS06030 or (HMPREF9584_RS07355 or HMPREF9584_RS07360) or (HMPREF9584_RS07355 or HMPREF9584_RS07360) | -
Hydrolysis of L-alanyl-L-glutamine | L-alanyl-L-glutamine + Water <-> L-alanine + L-glutamine | cytosol | 3.4.11.23 | (HMPREF9584_RS06185 or HMPREF9584_RS00605) or HMPREF9584_RS06030 or (HMPREF9584_RS07355 or HMPREF9584_RS07360) or (HMPREF9584_RS07355 or HMPREF9584_RS07360) | -
Hydrolysis of L-alanyl-L-glutamate | L-alanyl-L-glutamate + Water <-> L-alanine + L-glutamate | cytosol | 3.4.11.23 | (HMPREF9584_RS00605 or HMPREF9584_RS06185) or HMPREF9584_RS06030 or (HMPREF9584_RS07360 or HMPREF9584_RS07355) or (HMPREF9584_RS07355 or HMPREF9584_RS07360) | -
Hydrolysis of L-alanylglycine | L-alanylglycine + Water <-> L-alanine + Glycine | cytosol | 3.4.11.23 | (HMPREF9584_RS06185 or HMPREF9584_RS00605) or HMPREF9584_RS06030 or (HMPREF9584_RS07360 or HMPREF9584_RS07355) or (HMPREF9584_RS07355 or HMPREF9584_RS07360) | -
Hydrolysis of L-alanyl-L-histidine | L-alanyl-L-histidine + Water <-> L-alanine + L-histidine | cytosol | 3.4.11.23 | (HMPREF9584_RS06185 or HMPREF9584_RS00605) or HMPREF9584_RS06030 or (HMPREF9584_RS07355 or HMPREF9584_RS07360) or (HMPREF9584_RS07360 or HMPREF9584_RS07355) | -
Hydrolysis of L-alanyl-L-leucine | L-alanyl-L-leucine + Water <-> L-alanine + L-leucine | cytosol | 3.4.11.23 | (HMPREF9584_RS00605 or HMPREF9584_RS06185) or HMPREF9584_RS06030 or (HMPREF9584_RS07360 or HMPREF9584_RS07355) or (HMPREF9584_RS07360 or HMPREF9584_RS07355) | -
Hydrolysis of L-alanyl-L-threonine | L-alanyl-L-threonine + Water <-> L-alanine + L-threonine | cytosol | 3.4.11.23 | (HMPREF9584_RS06185 or HMPREF9584_RS00605) or HMPREF9584_RS06030 or (HMPREF9584_RS07360 or HMPREF9584_RS07355) or (HMPREF9584_RS07360 or HMPREF9584_RS07355) | -
Hydrolysis of L-methionyl-L-alanine | Water + L-methionyl-L-alanine <-> L-alanine + L-methionine | cytosol | 3.4.11.23 | (HMPREF9584_RS06185 or HMPREF9584_RS00605) or HMPREF9584_RS06030 or (HMPREF9584_RS07355 or HMPREF9584_RS07360) or (HMPREF9584_RS07360 or HMPREF9584_RS07355) | -
Hydrolysis of Glycyl-L-methionine | Glycyl-L-methionine + Water <-> Glycine + L-methionine | cytosol | 3.4.11.23 | (HMPREF9584_RS00605 or HMPREF9584_RS06185) or HMPREF9584_RS06030 or (HMPREF9584_RS07355 or HMPREF9584_RS07360) or (HMPREF9584_RS07360 or HMPREF9584_RS07355) | -
Hydrolysis of Glycyl-L-asparagine | Glycyl-L-asparagine + Water <-> L-asparagine + Glycine | cytosol | 3.4.11.23 | (HMPREF9584_RS06185 or HMPREF9584_RS00605) or HMPREF9584_RS06030 or (HMPREF9584_RS07360 or HMPREF9584_RS07355) or (HMPREF9584_RS07355 or HMPREF9584_RS07360) | -
Hydrolysis of Glycyl-L-aspartate | Glycyl-L-aspartate + Water <-> L-aspartate + Glycine | cytosol | 3.4.11.23 | (HMPREF9584_RS06185 or HMPREF9584_RS00605) or HMPREF9584_RS06030 or (HMPREF9584_RS07360 or HMPREF9584_RS07355) or (HMPREF9584_RS07355 or HMPREF9584_RS07360) | -
Hydrolysis of Glycyl-L-glutamine | Glycyl-L-glutamine + Water <-> L-glutamine + Glycine | cytosol | 3.4.11.23 | (HMPREF9584_RS00605 or HMPREF9584_RS06185) or HMPREF9584_RS06030 or (HMPREF9584_RS07355 or HMPREF9584_RS07360) or (HMPREF9584_RS07355 or HMPREF9584_RS07360) | -
Hydrolysis of Glycyl-L-glutamate | Glycyl-L-glutamate + Water <-> L-glutamate + Glycine | cytosol | 3.4.11.23 | (HMPREF9584_RS06185 or HMPREF9584_RS00605) or HMPREF9584_RS06030 or (HMPREF9584_RS07360 or HMPREF9584_RS07355) or (HMPREF9584_RS07355 or HMPREF9584_RS07360) | -
Hydrolysis of Glycylleucine | Glycylleucine + Water <-> Glycine + L-leucine | cytosol | 3.4.11.2 | (HMPREF9584_RS00605 or HMPREF9584_RS06185) or HMPREF9584_RS06030 or (HMPREF9584_RS07360 or HMPREF9584_RS07355) or (HMPREF9584_RS07360 or HMPREF9584_RS07355) | -
Hydrolysis of Glycylphenylalanine | Glycylphenylalanine + Water <-> Glycine + L-phenylalanine | cytosol | 3.4.11.2 | (HMPREF9584_RS00605 or HMPREF9584_RS06185) or HMPREF9584_RS06030 or (HMPREF9584_RS07360 or HMPREF9584_RS07355) or (HMPREF9584_RS07355 or HMPREF9584_RS07360) | -
Hydrolysis of Prolylglycine | Glycylproline + Water <-> Glycine + L-proline | cytosol | 3.4.13.18 | (HMPREF9584_RS00605 or HMPREF9584_RS06185) or HMPREF9584_RS06030 or (HMPREF9584_RS07360 or HMPREF9584_RS07355) or (HMPREF9584_RS07360 or HMPREF9584_RS07355) | -
Hydrolysis of Glycyl-L-tyrosine | Glycyl-L-tyrosine + Water <-> Glycine + L-tyrosine | cytosol | 3.4.11.23 | (HMPREF9584_RS00605 or HMPREF9584_RS06185) or HMPREF9584_RS06030 or (HMPREF9584_RS07360 or HMPREF9584_RS07355) or (HMPREF9584_RS07355 or HMPREF9584_RS07360) | -
Gly-Cys aminopeptidase | Gly-Cys + Water -> L-cysteine + Glycine | cytosol | - | (HMPREF9584_RS06185 or HMPREF9584_RS00605) or HMPREF9584_RS06030 or (HMPREF9584_RS07360 or HMPREF9584_RS07355) or (HMPREF9584_RS07355 or HMPREF9584_RS07360) | -

Genes: HMPREF9584_RS06185, HMPREF9584_RS00605, HMPREF9584_RS06030, HMPREF9584_RS07355, HMPREF9584_RS07360